One subsystem of Lactobacillus kunkeei strain Fhon2 (Tjmoutinho/Lactobacillus), a genome-scale metabolic model of Apilactobacillus kunkeei: 10 reactions and 8 genes.
The model file names no subsystems; reactions are grouped by the subsystem or pathway that their identifiers have in BiGG, VMH, KEGG or MetaCyc, so a group may be only a fragment of its pathway.

1. CDP-3,6-dideoxy-D-glucose 2-epimerase, EC 5.1.3.10
   CDPparatose ⇌ CDPtyvelose  (cytosol)
   Genes: 148814_._7_._peg_._993

2. UDP-N-acetylmuramate:NADP+ oxidoreductase, EC 1.1.1.158, 1.3.1.98
   NADP + UDP-MurNAc ⇌ NADPH + H+ + UDP-N-acetylglucosamine enolpyruvate  (cytosol)
   Genes: 148814_._7_._peg_._404

3. Phosphoenolpyruvate:UDP-N-acetyl-D-glucosamine 1-carboxyvinyl-transferase, EC 2.5.1.7
   UDP-N-acetylglucosamine + Phosphoenolpyruvate ⇌ Phosphate + UDP-N-acetylglucosamine enolpyruvate  (cytosol)
   Genes: 148814_._7_._peg_._293 or 148814_._7_._peg_._474

4. Acetyl-CoA:D-glucosamine-1-phosphate N-acetyltransferase, EC 2.3.1.157
   Acetyl-CoA + D-Glucosamine1-phosphate → CoA + H+ + N-Acetyl-D-glucosamine1-phosphate  (cytosol)
   Genes: 148814_._7_._peg_._285 and 148814_._7_._peg_._285

5. UTP:N-acetyl-alpha-D-glucosamine-1-phosphate uridylyltransferase, EC 2.7.7.23
   UTP + N-Acetyl-D-glucosamine1-phosphate ⇌ PPi + UDP-N-acetylglucosamine  (cytosol)
   Genes: 148814_._7_._peg_._285 and 148814_._7_._peg_._285

6. UDP-N-acetyl-D-glucosamine 2-epimerase, EC 3.2.1.183, 5.1.3.14
   H2O + UDP-N-acetylglucosamine → UDP + N-Acetyl-D-mannosamine  (cytosol)
   Genes: 148814_._7_._peg_._993

7. UDP-N-acetyl-D-glucosamine 4-epimerase, EC 5.1.3.2, 5.1.3.7
   UDP-N-acetylglucosamine ⇌ UDP-N-acetyl-D-galactosamine  (cytosol)
   Genes: 148814_._7_._peg_._1205

8. UDP-N-acetyl-D-glucosamine 2-epimerase, EC 5.1.3.14
   UDP-N-acetylglucosamine ⇌ UDP-N-acetyl-D-mannosamine  (cytosol)
   Genes: 148814_._7_._peg_._993

9. ATP:D-galacturonate 1-phosphotransferase, EC 2.7.1.44
   ATP + D-Galacturonate ⇌ ADP + H+ + D-Galacturonate 1-phosphate  (cytosol)
   Genes: 148814_._7_._peg_._718

10. D-Glucosamine 1-phosphate 1,6-phosphomutase, EC 5.4.2.10
   D-Glucosamine1-phosphate ⇌ D-Glucosamine phosphate  (cytosol)
   Genes: 148814_._7_._peg_._409

Subsystem: Amino sugar and nucleotide sugar metabolism